Organism: Anaerobiospirillum succiniciproducens DSM 6400
Category: Metabolite Pathway / Metabolic
Propagated by homology from SMP0000797

Description
Taurine enters into the cytoplasm through a taurine ATP-binding cassette (ABC) transporters. Once inside, the enzyme taurine dioxygenase encourages the interaction between taurine, oxoglutaric acid and oxygen resulting in the release of succinic acid, sulfite, aminoacetaldehyde, and carbon dioxide.

Pathway: Taurine Metabolism (SMP0385170, PW393542)